Purine catabolism in Bacillus cereus AH1134
Subsystem of AGORA2 Bacillus cereus AH1134, a genome-scale metabolic model of Bacillus cereus AH1134, version 2.01. It holds 16 reactions and 34 genes.

- 5-amino-1-(5-phospho-D-ribosyl)imidazole-4-carboxylate + H+ -> 5-amino-1-(5-phospho-D-ribosyl)imidazole + CO2 in the cytosol. 5aizc decarboxylase (EC 4.1.1.21), encoded by (BCAH1134_RS00020 and BCAH1134_RS00015) or BCAH1134_RS00020 or BCAH1134_RS00015. MetaNetX MNXR81638.
- 5-Hydroxyisourate + H2O <-> 5-Hydroxy-2-oxo-4-ureido-2,5-dihydro-1H-imidazole-5-carboxylate + H+ in the cytosol. 5-Hydroxyisourate amidohydrolase, encoded by WP_000139950.1 or BCAH1134_RS17950 or WP_001108377.1.
- Adenosine + H2O -> Adenine + D-ribose in the cytosol. adenosine hydrolase (EC 3.2.2.8), encoded by WP_001125050.1 or BCAH1134_RS21220 or WP_001223681.1 or BCAH1134_RS22340 or BCAH1134_RS13760 or BCAH1134_RS26175 or BCAH1134_RS06855. MetaNetX MNXR68287.
- 2-deoxyadenosine + phosphate <-> 2-Deoxy-D-ribose 1-phosphate + Adenine in the cytosol. Purine-Nucleoside Phosphorylase (Deoxyadenosine) (EC 2.4.2.1), encoded by (BCAH1134_RS12950 or BCAH1134_RS18980 or BCAH1134_RS05755) or (WP_001078446.1 or WP_000110707.1). Rhea 27745; KEGG R02557; MetaNetX MNXR103344.
- Deoxyguanosine + phosphate <-> 2-Deoxy-D-ribose 1-phosphate + Guanine in the cytosol. Purine-Nucleoside Phosphorylase (Deoxyguanosine) (EC 2.4.2.1, 2.4.2.4), encoded by (BCAH1134_RS05755 or BCAH1134_RS12950 or BCAH1134_RS18980) or (WP_000110707.1 or WP_001078446.1). Rhea 27741; KEGG R01969; MetaNetX MNXR103346.
- Deoxyinosine + phosphate <-> 2-Deoxy-D-ribose 1-phosphate + Hypoxanthine in the cytosol. Purine-Nucleoside Phosphorylase (Deoxyinosine) (EC 2.4.2.1, 2.4.2.4), encoded by (BCAH1134_RS05755 or BCAH1134_RS18980 or BCAH1134_RS12950) or (WP_000110707.1 or WP_001078446.1). Rhea 27753; KEGG R02748; MetaNetX MNXR103348.
- Inosine + phosphate <-> Hypoxanthine + alpha-D-Ribose 1-phosphate in the cytosol. Purine-Nucleoside Phosphorylase (Inosine) (EC 2.4.2.1, 2.4.2.15), encoded by (BCAH1134_RS05755 or BCAH1134_RS12950 or BCAH1134_RS18980) or (WP_001078446.1 or WP_000110707.1) or WP_001092207.1. Rhea 27649; KEGG R01863; MetaNetX MNXR103347.
- Nebularine + phosphate <-> Purine + alpha-D-Ribose 1-phosphate in the cytosol. Purine nucleoside:orthophosphate ribosyltransferase, encoded by WP_001078446.1 or WP_000110707.1.
- Guanosine + phosphate <-> Guanine + alpha-D-Ribose 1-phosphate in the cytosol. Purine-Nucleoside Phosphorylase (Guanosine) (EC 2.4.2.1, 2.4.2.15), encoded by (BCAH1134_RS05755 or BCAH1134_RS18980 or BCAH1134_RS12950) or (WP_000110707.1 or WP_001078446.1) or WP_001092207.1. Rhea 13236; KEGG R02147; MetaNetX MNXR103345.
- phosphate + Urate-3-ribonucleoside <-> alpha-D-Ribose 1-phosphate + Urate in the cytosol. Urate-3-ribonucleoside:orthophosphate D-ribosyltransferase, encoded by WP_001983022.1 or WP_001243069.1 or BCAH1134_RS16020 or BCAH1134_RS18975.
- allantoate + H2O <-> (-)-Ureidoglycolate + Urea in the cytosol. Allantoate amidinohydrolase (EC 3.5.3.4), encoded by WP_000399827.1. MetaNetX MNXR665.
- H2O + Ureidoglycine <-> Ammonium + (-)-Ureidoglycolate in the cytosol. Ureidoglycine aminohydrolase (EC 3.5.3.26), encoded by WP_001244181.1 or WP_000709177.1 or BCAH1134_RS07235. MetaNetX MNXR84385.
- H2O + IMP -> Inosine + phosphate in the cytosol. 5-Nucleotidase (IMP) (EC 3.1.3.5, 3.1.3.99), encoded by BCAH1134_RS19050 or BCAH1134_RS09030 or WP_000278477.1. Rhea 27721; KEGG R01126; MetaNetX MNXR102030.
- 5-Ureido-4-imidazole carboxylate + H2O + 2 H+ <-> 4-Amino-5-imidazolecarboxylic acid + CO2 + Ammonium in the cytosol. 5-Ureido-4-imidazole carboxylate hydrolase, encoded by BCAH1134_RS07235 or WP_000709177.1 or WP_001244181.1.
- 5-Phospho-alpha-D-ribose 1-diphosphate + Xanthine -> Diphosphate + Xanthosine 5-phosphate in the cytosol. xanthine phosphoribosyltransferase (EC 2.4.2.22, 2.4.2.8), encoded by (BCAH1134_RS12325 or BCAH1134_RS26570) or (WP_000866496.1 or BCAH1134_RS17310). KEGG R02142; MetaNetX MNXR105243.
- H2O + O2 + Xanthine -> Hydrogen peroxide + Urate in the cytosol. Xanthine:Oxygen Oxidoreductase (EC 1.17.3.2), encoded by WP_000940073.1. MetaNetX MNXR5352.

Genes: BCAH1134_RS00020, BCAH1134_RS00015, WP_000139950.1, BCAH1134_RS17950, WP_001108377.1, WP_001125050.1, BCAH1134_RS21220, WP_001223681.1, BCAH1134_RS22340, BCAH1134_RS13760, BCAH1134_RS26175, BCAH1134_RS06855, WP_000399827.1, BCAH1134_RS19050, BCAH1134_RS09030, WP_000278477.1, WP_001078446.1, WP_000110707.1, BCAH1134_RS12950, BCAH1134_RS18980, BCAH1134_RS05755, WP_001092207.1, BCAH1134_RS07235, WP_000709177.1, WP_001244181.1, WP_001983022.1, WP_001243069.1, BCAH1134_RS16020, BCAH1134_RS18975, BCAH1134_RS12325, BCAH1134_RS26570, WP_000866496.1, BCAH1134_RS17310, WP_000940073.1